One subsystem of filtered-Reactions.tbl (DriesClose/Validation-PaRMMoSaHN), a genome-scale metabolic model of an organism or community that the file does not name: 3 reactions and 12 genes.

1. ATP phosphohydrolase (protein-secreting), EC 7.1.2.2, 3.6.3.14
   H2O + ATP -> Phosphate + H+ + ADP  (cytosol)
   Genes: (EGBHEG_24755 and EGBHEG_24765) or EGBHEG_01705 or EGBHEG_01710 or EGBHEG_01925 or EGBHEG_01930 or EGBHEG_05205 or EGBHEG_05210 or EGBHEG_15100 or EGBHEG_17855 or EGBHEG_18725 or EGBHEG_19315
   KEGG R00086; MetaNetX MNXR96131

2. F(1)-ATPase, EC 7.1.2.2, 3.6.3.14
   Phosphate [cytosol] + ADP [cytosol] + 4 H+ [extracellular space] -> H2O [cytosol] + 3 H+ [cytosol] + ATP [cytosol]
   Genes: EGBHEG_24755 and EGBHEG_24765
   MetaNetX MNXR96136

3. ATP synthase (three protons for one ATP), EC 7.1.2.2, 3.6.3.14
   H2O [cytosol] + 2 H+ [cytosol] + ATP [cytosol] -> Phosphate [cytosol] + ADP [cytosol] + 3 H+ [extracellular space]
   Genes: EGBHEG_24755 and EGBHEG_24765

Genes: EGBHEG_24755, EGBHEG_24765, EGBHEG_01705, EGBHEG_01710, EGBHEG_01925, EGBHEG_01930, EGBHEG_05205, EGBHEG_05210, EGBHEG_15100, EGBHEG_17855, EGBHEG_18725, EGBHEG_19315

Subsystem: ATP biosynthesis